One subsystem of Path2Models BMID000000140632, a genome-scale metabolic model of Prochlorococcus marinus (strain AS9601): 2 reactions and 1 gene.
The model assigns no subsystems; reactions are grouped by the KEGG pathway of their KEGG reaction, so a group may be only a fragment of its pathway. Arrows are two-way because the pipeline did not curate directions.

- 15(S)-HPETE(1-) + 2 glutathione ⇌ glutathione disulfide(2-) + H2O + 15(S)-HETE(1-) in the intracellular. Glutathione: 15-HPETE oxidoreductase (EC 1.11.1.9), encoded by A9601_10951. KEGG R07035.
- 2 glutathione + 5(S)-HPTE ⇌ glutathione disulfide(2-) + H2O + 5-hydroxy-6E,8Z,11Z,14Z-icosatetraenoate in the intracellular. Glutathione: 5-HPETE oxidoreductase (EC 1.11.1.9), encoded by A9601_10951. KEGG R07034.

Subsystem: Arachidonic acid metabolism